Phenylalanine, tyrosine and tryptophan biosynthesis in an organism or community that the file does not name
Subsystem of GCF_000008545.1_ASM854v1 (knightmare0227/DuoMet), a genome-scale metabolic model of an organism or community that the file does not name. It holds 3 reactions and 2 genes.
The model file names no subsystems; reactions are grouped by the subsystem or pathway that their identifiers have in BiGG, VMH, KEGG or MetaCyc, so a group may be only a fragment of its pathway.

1. Prephenate transaminase (AROAT)
   L-Glutamate + H+ + Prephenate ⇌ L-Arogenate + 2-Oxoglutarate  (cytosol)

2. L-Arogenate hydro-lyase (AROH), EC 4.2.1.51, 4.2.1.91
   L-Arogenate → CO2 + H2O + L-Phenylalanine  (cytosol)
   Genes: NP_227970.1
   Rhea 12536, 12537; KEGG R00691; MetaNetX MNXR95958

3. C4HP
   3-(4-Hydroxyphenyl)pyruvate + H+ ⇌ 4-Hydroxyphenylacetaldehyde + CO2  (cytosol)
   Genes: NP_229420.1

Genes: NP_227970.1, NP_229420.1